Organism: Bos taurus
Category: Metabolite Pathway / Metabolic
Propagated by homology from SMP0015542

Description:
Phosphatidylethanolamines (PE) are a class of phospholipids that incorporate a phosphoric acid headgroup into a diacylglycerol backbone. They are the second most abundant phospholipid in eukaryotic cell membranes, and contrary to phosphatidylcholine, it is concentrated with phosphatidylserine in the cell membrane's inner leaflet. In the visualization, all enzymes that are dark green in colour are membrane-localized. The first pathway synthesizes phosphatidylethanolamine from ethanolamine via the Kennedy pathway. First, the cytosol-localized enzyme choline/ethanolamine kinase catalyzes the conversion of choline into phosphocholine. Second, choline-phosphate cytidylyltransferase, localized to the endoplasmic reticulum membrane, catalyzes the conversion of phosphocholine to CDP-choline. Last, choline/ethanolaminephosphotransferase catalyzes phosphatidylcholine biosynthesis from CDP-choline. It requires either magnesium or manganese ions as cofactors. Phosphatidylethanolamine is also synthesized from phosphatidylserine at the mitochondrial inner membrane by phosphatidylserine decarboxylase. Phosphatidylserine, itself, is synthesized using a base-exchange reaction with phosphatidylcholine. This reaction is catalyzed by phosphatidylserine synthase which is located in the endoplasmic reticulum membrane.

Proteins:
Phosphatidylserine decarboxylase proenzyme, mitochondrial (PISD, Q58DH2); Ethanolamine-phosphate cytidylyltransferase (PCYT2, Q5EA75); Choline kinase alpha (CHKA, F1MI39); Phosphatidylserine synthase 1 (PTDSS1, Q2KHY9); Ethanolaminephosphotransferase 1 (SELENOI, Q17QM4)

Metabolites:
Adenosine diphosphate; Adenosine triphosphate; CDP-Ethanolamine; Carbon dioxide; Choline; Cytidine monophosphate; Cytidine triphosphate; DG(20:3(8Z,11Z,14Z)/22:4(7Z,10Z,13Z,16Z)/0:0); Ethanolamine; Hydrogen Ion; L-Serine; O-Phosphoethanolamine; PC(20:3(8Z,11Z,14Z)/22:4(7Z,10Z,13Z,16Z)); PE(20:3(8Z,11Z,14Z)/22:4(7Z,10Z,13Z,16Z)); PS(20:3(8Z,11Z,14Z)/22:4(7Z,10Z,13Z,16Z)); Pyrophosphate

Reactions and transport:
1. PC(20:3(8Z,11Z,14Z)/22:4(7Z,10Z,13Z,16Z)) + L-Serine => Choline + PS(20:3(8Z,11Z,14Z)/22:4(7Z,10Z,13Z,16Z)); catalyst: Phosphatidylserine synthase 1 (PTDSS1); EC 2.7.8.-
2. Transport: PS(20:3(8Z,11Z,14Z)/22:4(7Z,10Z,13Z,16Z)) [Endoplasmic Reticulum Membrane] => PS(20:3(8Z,11Z,14Z)/22:4(7Z,10Z,13Z,16Z)) [Mitochondrial Inner Membrane]
3. PS(20:3(8Z,11Z,14Z)/22:4(7Z,10Z,13Z,16Z)) => PE(20:3(8Z,11Z,14Z)/22:4(7Z,10Z,13Z,16Z)) + Carbon dioxide; catalyst: Phosphatidylserine decarboxylase proenzyme, mitochondrial (PISD)
4. Transport: PE(20:3(8Z,11Z,14Z)/22:4(7Z,10Z,13Z,16Z)) [Endoplasmic Reticulum Membrane] => PE(20:3(8Z,11Z,14Z)/22:4(7Z,10Z,13Z,16Z)) [Mitochondrial Inner Membrane]
5. Ethanolamine + Adenosine triphosphate => Adenosine diphosphate + Hydrogen Ion + O-Phosphoethanolamine; catalyst: Choline kinase alpha (CHKA); EC 2.7.1.82
6. Cytidine triphosphate + O-Phosphoethanolamine => CDP-Ethanolamine + Pyrophosphate; catalyst: Ethanolamine-phosphate cytidylyltransferase (PCYT2); EC 2.7.7.14
7. CDP-Ethanolamine + DG(20:3(8Z,11Z,14Z)/22:4(7Z,10Z,13Z,16Z)/0:0) => Cytidine monophosphate + PE(20:3(8Z,11Z,14Z)/22:4(7Z,10Z,13Z,16Z)); catalyst: Ethanolaminephosphotransferase 1 (SELENOI)

Linked pathways:
Phosphatidylcholine Biosynthesis via PC(20:3(8Z,11Z,14Z)/22:4(7Z,10Z,13Z,16Z))

References:
PMID 19393038, PMID 16305752, PMID 6859873

Pathway: Phosphatidylethanolamine Biosynthesis PE(20:3(8Z,11Z,14Z)/22:4(7Z,10Z,13Z,16Z)) (SMP0082590, PW083608)